One subsystem of AGORA2 Streptococcus agalactiae CCUG 37739, a genome-scale metabolic model of Streptococcus agalactiae CCUG 37739, version 2.01: 19 reactions and 25 genes.

1. 1-Pyrroline-4-hydroxy-2-carboxylate aminohydrolase (decyclizing), EC 3.5.4.22
   1-Pyrroline-4-hydroxy-2-carboxylate + Water + proton <=> 2,5-Dioxopentanoate + Ammonium  (cytosol)
   Genes: SAG0062_RS112555

2. 5-deoxyadenosine nuclosidase
   5-Deoxyadenosine + Water => 5-deoxyribose + Adenine  (cytosol)

3. Adenosylmethionine Decarboxylase, EC 4.1.1.50
   S-Adenosyl-L-methionine + proton => S-Adenosylmethioninamine + Carbon dioxide  (cytosol)

4. L-Arginine:glycine amidinotransferase
   4-Aminobutanoate + L-arginine <=> 4-Guanidinobutanoate + Ornithine  (cytosol)
   Genes: fsa or SAG0062_RS120015 or SAG0062_RS115465

5. ornithine transaminase, EC 2.6.1.13
   2-Oxoglutarate + Ornithine => L-Glutamate 5-semialdehyde + L-glutamate  (cytosol)

6. Glutamate-5-semialdehyde dehydrogenase, reversible, EC 1.2.1.41
   L-Glutamate 5-phosphate + proton + Nicotinamide adenine dinucleotide phosphate - reduced <=> L-Glutamate 5-semialdehyde + Nicotinamide adenine dinucleotide phosphate + hydrogenphosphate  (cytosol)
   Genes: 1105259.3.53.peg

7. glutamate 5-kinase, EC 2.7.2.11
   ATP + L-glutamate => ADP + L-Glutamate 5-phosphate  (cytosol)
   Genes: 1105259.3.54.peg

8. Arginine deiminase, EC 3.5.3.6
   L-arginine + Water => L-citrulline + Ammonium  (cytosol)
   Genes: (WP_000194841.1 or SAG0062_RS119485) or (SAG0062_RS119485 or WP_000194841.1)

9. Carbamate kinase, EC 2.7.2.2
   ATP + Carbon dioxide + Ammonium <=> ADP + Carbamoyl phosphate + 2 proton  (cytosol)
   Genes: SAG0062_RS119300 or WP_000237848.1 or SAG0062_RS119505 or arcC

10. N-acetylornithine carbamoyltransferase, EC 2.1.3.9
   N(2)-acetyl-L-ornithine + Carbamoyl phosphate => N-Acetyl-L-citrulline + hydrogenphosphate  (cytosol)
   Genes: WP_001203828.1 or WP_000141871.1 or SAG0062_RS119760

11. Creatinine iminohydrolase
   creatinine + Water + proton <=> N-Methylhydantoin + Ammonium  (cytosol)
   Genes: SAG0062_RS112565

12. L-Erythro-4-Hydroxyglutamate:2-Oxoglutarate Aminotransferase, EC 2.6.1.1
   2-Oxoglutarate + erythro-4-hydroxy-L-glutamate(1-) => 4-hydroxy-2-oxoglutarate(2-) + L-glutamate  (cytosol)
   Genes: SAG0062_RS117515 or QOR44_RS02875

13. 2-dehydro-3-deoxy-phosphogluconate aldolase, EC 4.1.2.14
   4-hydroxy-2-oxoglutarate(2-) <=> glyoxylate + Pyruvate  (cytosol)
   Genes: ((SAG0062_RS117885 or SAG0062_RS115240) and (SAG0062_RS117885 or SAG0062_RS115240)) or (SAG0062_RS117885 or SAG0062_RS115240)

14. gamma-glutamyl-gamma aminobutyric acid dehydrogenase, EC 1.2.1.-
   gamma-glutamyl-gamma-butyraldehyde + Water + Nicotinamide adenine dinucleotide phosphate <=> gamma-glutamyl-gamma aminobutyric acid + 2 proton + Nicotinamide adenine dinucleotide phosphate - reduced  (cytosol)
   Genes: WP_000542452.1 or SAG0062_RS114135

15. Gamma-glutamyl-gamma aminobutyric acid dehydrogenase, NAD, EC 1.2.1.-
   gamma-glutamyl-gamma-butyraldehyde + Water + Nicotinamide adenine dinucleotide <=> gamma-glutamyl-gamma aminobutyric acid + 2 proton + Nicotinamide adenine dinucleotide - reduced  (cytosol)
   Genes: SAG0062_RS114135 or WP_000542452.1

16. methylthioadenosine nucleosidase, EC 3.2.2.16
   5-Methylthioadenosine + Water => 5-Methylthio-D-ribose + Adenine  (cytosol)
   Genes: SAG0062_RS111570 and SAG0062_RS111570

17. L-ProlineNADP+ 5-oxidoreductase, EC 1.5.1.2
   Nicotinamide adenine dinucleotide phosphate + L-proline <=> 1-Pyrroline-5-carboxylate + 2 proton + Nicotinamide adenine dinucleotide phosphate - reduced  (cytosol)
   Genes: SAG0062_RS116980 or proC

18. L-ProlineNAD+ 5-Oxidoreductase, EC 1.5.1.2, 1.5.99.8
   Nicotinamide adenine dinucleotide + L-proline => 1-Pyrroline-5-carboxylate + 2 proton + Nicotinamide adenine dinucleotide - reduced  (cytosol)
   Genes: SAG0062_RS116980 or proC

19. Succinylarginine dihydrolase, EC 2.6.1.69
   2 Water + 2 proton + N2-Succinyl-L-arginine => Carbon dioxide + 2 Ammonium + N2-Succinyl-L-ornithine  (cytosol)
   Genes: SAG0062_RS119485 or WP_000194841.1

Genes: SAG0062_RS112555, WP_001203828.1, WP_000141871.1, SAG0062_RS119760, fsa, SAG0062_RS120015, SAG0062_RS115465, WP_000194841.1, SAG0062_RS119485, SAG0062_RS119300, WP_000237848.1, SAG0062_RS119505, arcC, SAG0062_RS112565, SAG0062_RS117885, SAG0062_RS115240, SAG0062_RS117515, QOR44_RS02875, 1105259.3.53.peg, WP_000542452.1, SAG0062_RS114135, 1105259.3.54.peg, SAG0062_RS111570, SAG0062_RS116980, proC

Subsystem: Arginine and proline metabolism